# Degradation of aromatic compounds - Pseudomonas kribbensis
KEGG pathway pke01220
Organism: Pseudomonas kribbensis (Prokaryotes > Bacteria > other Gammaproteobacteria > Pseudomonas)
Genes are placed on KEGG's reference pathway by orthology. The organism may not use every step.
Only part of this genome's gene assignments is listed here.
Class: Pathway map

Microorganisms are known to be capable of degrading diverse chemical substances including man-made chemicals in the environment that are mostly aromatic compounds. This diagram illustrates combination patterns of reaction modules for biodegradation of aromatic compounds, consisting of three main types of ring dihydroxylation modules, followed by meta- or ortho-cleavage modules, together with an optional preprocessing module for converting methyl group to carboxyl group on the aromatic ring.

Trans-cinnamate degradation, trans-cinnamate => acetyl-CoA (module M00545, complete in this genome):
Step 1: trans-Cinnamate => cis-3-(3-Carboxyethenyl)-3,5-cyclohexadiene-1,2-diol. Reaction R06783.
Step 2: cis-3-(3-Carboxyethenyl)-3,5-cyclohexadiene-1,2-diol => trans-2,3-Dihydroxycinnamate. Reaction R06785.
Step 3: From the substrate of step 1: trans-Cinnamate => trans-3-Hydroxycinnamate. Reaction R06781.
Step 4: trans-3-Hydroxycinnamate => trans-2,3-Dihydroxycinnamate. trans-3-Hydroxycinnamate + Oxygen + NADH + H+ <=> trans-2,3-Dihydroxycinnamate + H2O + NAD+ (R06787, EC 1.14.13.127). Catalysed by 3-(3-hydroxy-phenyl)propionate hydroxylase: DLD99_14440, DLD99_14520.
Step 5: trans-2,3-Dihydroxycinnamate => 2-Hydroxy-6-ketononatrienedioate. trans-2,3-Dihydroxycinnamate + Oxygen <=> 2-Hydroxy-6-ketononatrienedioate (R06788, EC 1.13.11.16). Catalysed by 2,3-dihydroxyphenylpropionate 1,2-dioxygenase: DLD99_14515.
Step 6: 2-Hydroxy-6-ketononatrienedioate => 2-Hydroxy-2,4-pentadienoate. 2-Hydroxy-6-ketononatrienedioate + H2O <=> 2-Hydroxy-2,4-pentadienoate + Fumarate (R06789, EC 3.7.1.14). Catalysed by 2-hydroxy-6-oxonona-2,4-dienedioate hydrolase: DLD99_14510.
Step 7: 2-Hydroxy-2,4-pentadienoate => 4-Hydroxy-2-oxopentanoate. 2-Hydroxy-2,4-pentadienoate + H2O <=> 4-Hydroxy-2-oxopentanoate (R02601, EC 4.2.1.80). Catalysed by 2-keto-4-pentenoate hydratase: DLD99_14435, DLD99_14505; 2-oxopent-4-enoate/cis-2-oxohex-4-enoate hydratase: DLD99_14750.
Step 8: 4-Hydroxy-2-oxopentanoate => Acetaldehyde. Acetaldehyde + Pyruvate <=> 4-Hydroxy-2-oxopentanoate (R00750, EC 4.1.3.39). Catalysed by 4-hydroxy 2-oxovalerate aldolase: dmpG (DLD99_14425), dmpG (DLD99_14495); 4-hydroxy-2-oxovalerate/4-hydroxy-2-oxohexanoate aldolase: dmpG (DLD99_14740).
Step 9: Acetaldehyde => Acetyl-CoA. Acetaldehyde + CoA + NAD+ <=> Acetyl-CoA + NADH + H+ (R00228, EC 1.2.1.10). Catalysed by acetaldehyde dehydrogenase: DLD99_14430, DLD99_14500; acetaldehyde/propanal dehydrogenase: DLD99_14745.

Catechol meta-cleavage, catechol => acetyl-CoA / 4-methylcatechol => propanoyl-CoA (module M00569, partly present):
Step 1: Catechol => 2-Hydroxymuconate semialdehyde. Reaction R00816.
Step 2: 2-Hydroxymuconate semialdehyde => 2-Hydroxymuconate. Reaction R02762.
Step 3: 2-Hydroxymuconate <=> gamma-Oxalocrotonate (R03966, EC 5.3.2.6). Catalysed by 4-oxalocrotonate tautomerase: DLD99_01535.
Step 4: gamma-Oxalocrotonate => 2-Hydroxy-2,4-pentadienoate. Reaction R02602.
Step 5: 2-Hydroxy-2,4-pentadienoate => 4-Hydroxy-2-oxopentanoate. Reaction R02601 (DLD99_14435, DLD99_14505, DLD99_14750), as in step 7 of module M00545.
Step 6: 4-Hydroxy-2-oxopentanoate => Pyruvate + Acetaldehyde. Reaction R00750 (dmpG), as in step 8 of module M00545.
Step 7: Acetaldehyde => Acetyl-CoA. Reaction R00228 (DLD99_14430, DLD99_14500, DLD99_14745), as in step 9 of module M00545.
Step 8: New starting compound: 4-Methylcatechol => 2-Hydroxy-5-methyl-cis,cis-muconic semialdehyde. Reaction R05295.
Step 9: 2-Hydroxy-5-methyl-cis,cis-muconic semialdehyde => 2-Hydroxy-5-methyl-cis,cis-muconate. Reaction R05353.
Step 10: 2-Hydroxy-5-methyl-cis,cis-muconate <=> 2-Oxo-5-methyl-cis-muconate (R05389, EC 5.3.2.6). Catalysed by 4-oxalocrotonate tautomerase: DLD99_01535.
Step 11: 2-Oxo-5-methyl-cis-muconate => 2-Hydroxy-cis-hex-2,4-dienoate. Reaction R05374.
Step 12: 2-Hydroxy-cis-hex-2,4-dienoate => 4-Hydroxy-2-oxohexanoic acid. 2-Hydroxy-cis-hex-2,4-dienoate + H2O <=> 4-Hydroxy-2-oxohexanoic acid (R05864, EC 4.2.1.132). Catalysed by 2-oxopent-4-enoate/cis-2-oxohex-4-enoate hydratase: DLD99_14750.
Step 13: 4-Hydroxy-2-oxohexanoic acid => Pyruvate + Propanal. Propanal + Pyruvate <=> 4-Hydroxy-2-oxohexanoic acid (R05298, EC 4.1.3.43). Catalysed by 4-hydroxy-2-oxovalerate/4-hydroxy-2-oxohexanoate aldolase: dmpG.
Step 14: Propanal => Propanoyl-CoA. Propanal + NAD+ + CoA <=> Propanoyl-CoA + NADH + H+ (R09097, EC 1.2.1.87). Catalysed by acetaldehyde/propanal dehydrogenase: DLD99_14745.

Further reactions:
* 5-Carboxymethyl-2-hydroxymuconate <=> 5-Carboxy-2-oxohept-3-enedioate (R04379, EC 5.3.3.10). Catalysed by 5-carboxymethyl-2-hydroxymuconate isomerase: DLD99_07665.
* 2-Oxo-2,3-dihydrofuran-5-acetate => 3-Oxoadipate. 2-Oxo-2,3-dihydrofuran-5-acetate + H2O <=> 3-Oxoadipate (R02991, EC 3.1.1.24). Catalysed by 3-oxoadipate enol-lactonase: pcaD (DLD99_07115), DLD99_07895.
* Succinate + 2-Hydroxy-2,4-pentadienoate => 2-Hydroxy-6-oxonona-2,4-diene-1,9-dioate. 2-Hydroxy-2,4-pentadienoate + Succinate <=> 2-Hydroxy-6-oxonona-2,4-diene-1,9-dioate + H2O (R02603, EC 3.7.1.14). Catalysed by 2-hydroxy-6-oxonona-2,4-dienedioate hydrolase: DLD99_14510.
* 3,4-Dihydroxybenzoate => 3-Carboxy-cis,cis-muconate. 3,4-Dihydroxybenzoate + Oxygen <=> 3-Carboxy-cis,cis-muconate (R01631, EC 1.13.11.3). Catalysed by protocatechuate 3,4-dioxygenase, alpha subunit: pcaG (DLD99_07100); protocatechuate 3,4-dioxygenase, beta subunit: pcaH (DLD99_07095).
* 3-Carboxy-cis,cis-muconate => 2-Carboxy-2,5-dihydro-5-oxofuran-2-acetate. 2-Carboxy-2,5-dihydro-5-oxofuran-2-acetate <=> 3-Carboxy-cis,cis-muconate (R03307, EC 5.5.1.2). Catalysed by 3-carboxy-cis,cis-muconate cycloisomerase: DLD99_07110.
* 2-Carboxy-2,5-dihydro-5-oxofuran-2-acetate => 2-Oxo-2,3-dihydrofuran-5-acetate. 2-Carboxy-2,5-dihydro-5-oxofuran-2-acetate <=> 2-Oxo-2,3-dihydrofuran-5-acetate + CO2 (R03470, EC 4.1.1.44). Catalysed by 4-carboxymuconolactone decarboxylase: DLD99_04560, pcaC (DLD99_07120), DLD99_16345.
* 4-Hydroxybenzoate => 3,4-Dihydroxybenzoate. 4-Hydroxybenzoate + Oxygen + NADPH + H+ <=> 3,4-Dihydroxybenzoate + NADP+ + H2O (R01298, EC 1.14.13.2). Catalysed by p-hydroxybenzoate 3-monooxygenase: pobA (DLD99_22625).
* Phenol => 4-Hydroxybenzoate. 4-Hydroxybenzoate <=> Phenol + CO2 (R01238, EC 4.1.1.61). Catalysed by flavin prenyltransferase: DLD99_17310, DLD99_25395.
* 3,4-Dihydroxy-9,10-secoandrosta-1,3,5(10)-triene-9,17-dione => 3-Hydroxy-5,9,17-trioxo-4,5:9,10-disecoandrosta-1(10),2-dien-4-oate. 3,4-Dihydroxy-9,10-secoandrosta-1,3,5(10)-triene-9,17-dione + Oxygen <=> 3-Hydroxy-5,9,17-trioxo-4,5:9,10-disecoandrosta-1(10),2-dien-4-oate (R04597, EC 1.13.11.25). Catalysed by 3,4-dihydroxy-9,10-secoandrosta-1,3,5(10)-triene-9,17-dione 4,5-dioxygenase: DLD99_14645.
* 3-Hydroxy-5,9,17-trioxo-4,5:9,10-disecoandrosta-1(10),2-dien-4-oate => 3-[(3aS,4S,7aS)-7a-Methyl-1,5-dioxo-octahydro-1H-inden-4-yl]propanoate. 3-Hydroxy-5,9,17-trioxo-4,5:9,10-disecoandrosta-1(10),2-dien-4-oate + H2O <=> 3-[(3aS,4S,7aS)-7a-Methyl-1,5-dioxo-octahydro-1H-inden-4-yl]propanoate + (2Z,4Z)-2-Hydroxyhexa-2,4-dienoate (R09883, EC 3.7.1.17). Catalysed by 4,5:9,10-diseco-3-hydroxy-5,9,17-trioxoandrosta-1(10),2-diene-4-oate hydrolase: DLD99_14450, DLD99_14755.
* 3-(3-Hydroxyphenyl)propanoic acid => 3-(2,3-Dihydroxyphenyl)propanoate. 3-(3-Hydroxyphenyl)propanoic acid + Oxygen + NADH + H+ <=> 3-(2,3-Dihydroxyphenyl)propanoate + H2O + NAD+ (R06786, EC 1.14.13.127). Catalysed by 3-(3-hydroxy-phenyl)propionate hydroxylase: DLD99_14440, DLD99_14520.
* 3-(2,3-Dihydroxyphenyl)propanoate => 2-Hydroxy-6-oxonona-2,4-diene-1,9-dioate. 3-(2,3-Dihydroxyphenyl)propanoate + Oxygen <=> 2-Hydroxy-6-oxonona-2,4-diene-1,9-dioate (R04376, EC 1.13.11.16). Catalysed by 2,3-dihydroxyphenylpropionate 1,2-dioxygenase: DLD99_14515.
* 1-Hydroxymethylnaphthalene => 1-Naphthaldehyde. 1-Hydroxymethylnaphthalene + NAD+ <=> 1-Naphthaldehyde + NADH + H+ (R06917, EC 1.1.1.1). Catalysed by S-(hydroxymethyl)glutathione dehydrogenase / alcohol dehydrogenase: DLD99_06385; alcohol dehydrogenase: DLD99_07295.
* (2-Naphthyl)methanol => 2-Naphthaldehyde. (2-Naphthyl)methanol + NAD+ <=> 2-Naphthaldehyde + NADH + H+ (R06927, EC 1.1.1.1). Catalysed by S-(hydroxymethyl)glutathione dehydrogenase / alcohol dehydrogenase: DLD99_06385; alcohol dehydrogenase: DLD99_07295.

Modules complete in this genome:
* Trans-cinnamate degradation, trans-cinnamate => acetyl-CoA (M00545)
